# Microbial metabolism in diverse environments - Pseudoxanthomonas mexicana (part 2 of 2)
KEGG pathway pmex01120
Organism: Pseudoxanthomonas mexicana (Prokaryotes > Bacteria > other Gammaproteobacteria > Pseudoxanthomonas)
The steps and any description are KEGG's general ones. This genome's genes are matched to them by orthology.

## Further reactions
* 2-Oxoglutarate <=> Succinyl-CoA. 2-Oxoglutarate + CoA + NAD+ <=> Succinyl-CoA + CO2 + NADH + H+ (R08549, EC 1.2.1.105). Catalysed by 2-oxoglutarate dehydrogenase E1 component: H4W19_03090; dihydrolipoyl dehydrogenase: lpdA; 2-oxoglutarate dehydrogenase E2 component (dihydrolipoamide succinyltransferase): sucB (H4W19_03085).
* L-Glutamate <=> L-Glutamyl-tRNA(Glu). tRNA(Glu) + L-Glutamate + ATP <=> L-Glutamyl-tRNA(Glu) + Diphosphate + AMP (R05578, EC 6.1.1.17). Catalysed by glutamyl-tRNA synthetase: gltX (H4W19_18325).
* L-Glutamyl-tRNA(Glu) <=> (S)-4-Amino-5-oxopentanoate. L-Glutamyl-tRNA(Glu) + NADPH + H+ <=> (S)-4-Amino-5-oxopentanoate + tRNA(Glu) + NADP+ (R04109, EC 1.2.1.70). Catalysed by glutamyl-tRNA reductase: H4W19_17825.
* (S)-4-Amino-5-oxopentanoate <=> 5-Aminolevulinate. 5-Aminolevulinate <=> (S)-4-Amino-5-oxopentanoate (R02272, EC 5.4.3.8). Catalysed by glutamate-1-semialdehyde 2,1-aminomutase: hemL (H4W19_10310).
* 5-Aminolevulinate <=> Porphobilinogen. 2 5-Aminolevulinate <=> Porphobilinogen + 2 H2O (R00036, EC 4.2.1.24). Catalysed by porphobilinogen synthase: hemB (H4W19_12075).
* Porphobilinogen <=> Hydroxymethylbilane. 4 Porphobilinogen + H2O <=> Hydroxymethylbilane + 4 Ammonia (R00084, EC 2.5.1.61). Catalysed by hydroxymethylbilane synthase: hemC (H4W19_15405).
* Hydroxymethylbilane <=> Uroporphyrinogen III. Hydroxymethylbilane <=> Uroporphyrinogen III + H2O (R03165, EC 4.2.1.75). Catalysed by uroporphyrinogen-III synthase: H4W19_13775.
* Uroporphyrinogen III <=> Precorrin 2. 2 S-Adenosyl-L-methionine + Uroporphyrinogen III <=> 2 S-Adenosyl-L-homocysteine + Precorrin 2 (R03194, EC 2.1.1.107). Catalysed by uroporphyrin-III C-methyltransferase / precorrin-2 dehydrogenase / sirohydrochlorin ferrochelatase: cobA (H4W19_09695); uroporphyrin-III C-methyltransferase: H4W19_13770.
* Precorrin 2 <=> Sirohydrochlorin. Precorrin 2 + NAD+ <=> Sirohydrochlorin + NADH + H+ (R03947, EC 1.3.1.76). Catalysed by uroporphyrin-III C-methyltransferase / precorrin-2 dehydrogenase / sirohydrochlorin ferrochelatase: cobA.
* Isocitrate <=> Glyoxylate. Isocitrate <=> Succinate + Glyoxylate (R00479, EC 4.1.3.1). Catalysed by isocitrate/methylisocitrate lyase: aceA.
* Isocitrate <=> 2-Oxoglutarate. Isocitrate + NAD+ <=> 2-Oxoglutarate + CO2 + NADH + H+ (R00709, EC 1.1.1.41). Catalysed by isocitrate dehydrogenase (NAD+): H4W19_01315.
* 3-Phospho-D-glycerate <=> 3-Phosphonooxypyruvate. 3-Phospho-D-glycerate + NAD+ <=> 3-Phosphonooxypyruvate + NADH + H+ (R01513, EC 1.1.1.95). Catalysed by D-3-phosphoglycerate dehydrogenase / 2-oxoglutarate reductase: serA (H4W19_02605).
* Glycerone phosphate <=> Methylglyoxal. Glycerone phosphate <=> Methylglyoxal + Orthophosphate (R01016, EC 4.2.3.3). Catalysed by methylglyoxal synthase: H4W19_12950.
* D-Fructose 6-phosphate <=> D-Fructose 1,6-bisphosphate. Diphosphate + D-Fructose 6-phosphate <=> Orthophosphate + D-Fructose 1,6-bisphosphate (R00764, EC 2.7.1.90). Catalysed by ATP-dependent phosphofructokinase / diphosphate-dependent phosphofructokinase: H4W19_10390.
* D-Ribose 5-phosphate <=> 5-Phospho-alpha-D-ribose 1-diphosphate. ATP + D-Ribose 5-phosphate <=> AMP + 5-Phospho-alpha-D-ribose 1-diphosphate (R01049, EC 2.7.6.1). Catalysed by ribose-phosphate pyrophosphokinase: H4W19_17850.
* Hydrogen sulfide + O-Acetyl-L-serine <=> Acetate + L-Cysteine. O-Acetyl-L-serine + Hydrogen sulfide <=> L-Cysteine + Acetate (R00897, EC 2.5.1.47). Catalysed by cysteine synthase: cysK (H4W19_09700), H4W19_17205.
* L-Serine <=> 5,10-Methylenetetrahydromethanopterin. L-Serine + 5,6,7,8-Tetrahydromethanopterin <=> 5,10-Methylenetetrahydromethanopterin + Glycine + H2O (R09099, EC 2.1.2.1). Catalysed by glycine hydroxymethyltransferase: H4W19_09555.
* 2-Phospho-D-glycerate <=> 3-Phospho-D-glycerate (R01518, EC 5.4.2.12). Catalysed by 2,3-bisphosphoglycerate-independent phosphoglycerate mutase: H4W19_13990.
* alpha-D-Glucose 6-phosphate <=> beta-D-Fructose 6-phosphate (R02740, EC 5.3.1.9). Catalysed by glucose-6-phosphate isomerase: pgi.
* Homogentisate <=> 4-Maleylacetoacetate. Homogentisate + Oxygen <=> 4-Maleylacetoacetate (R02519, EC 1.13.11.5). Catalysed by homogentisate 1,2-dioxygenase: H4W19_16135.
* 4-Maleylacetoacetate <=> 4-Fumarylacetoacetate (R03181, EC 5.2.1.2). Catalysed by maleylacetoacetate isomerase: maiA (H4W19_16395).
* 3-Fumarylpyruvate <=> Fumarate + Pyruvate. 3-Fumarylpyruvate + H2O <=> Fumarate + Pyruvate (R01085, EC 3.7.1.20). Catalysed by fumarylpyruvate hydrolase: H4W19_09590.
* 3,4-Dihydroxybenzoate <=> 3-Carboxy-cis,cis-muconate. 3,4-Dihydroxybenzoate + Oxygen <=> 3-Carboxy-cis,cis-muconate (R01631, EC 1.13.11.3). Catalysed by protocatechuate 3,4-dioxygenase, beta subunit: H4W19_12665.
* S-(Hydroxymethyl)glutathione <=> S-Formylglutathione. S-(Hydroxymethyl)glutathione + NAD+ <=> S-Formylglutathione + NADH + H+ (R06983, EC 1.1.1.284). Catalysed by S-(hydroxymethyl)glutathione dehydrogenase / alcohol dehydrogenase: H4W19_14370.
* S-Formylglutathione <=> Formate. S-Formylglutathione + H2O <=> Formate + Glutathione (R00527, EC 3.1.2.12). Catalysed by S-formylglutathione hydrolase: fghA (H4W19_14380).
* D-Gluconic acid <=> 2-Keto-D-gluconic acid. D-Gluconic acid + NADP+ <=> 2-Keto-D-gluconic acid + NADPH + H+ (R01739, EC 1.1.1.215). Catalysed by glyoxylate/hydroxypyruvate/2-ketogluconate reductase: H4W19_06840.
* 2-Dehydro-3-deoxy-D-gluconate <=> (4S)-4,6-Dihydroxy-2,5-dioxohexanoate. 2-Dehydro-3-deoxy-D-gluconate + NAD+ <=> (4S)-4,6-Dihydroxy-2,5-dioxohexanoate + NADH + H+ (R01542, EC 1.1.1.127). Catalysed by 2-dehydro-3-deoxy-D-gluconate 5-dehydrogenase: kduD (H4W19_15815).
* L-Aspartate 4-semialdehyde <=> (2S,4S)-4-Hydroxy-2,3,4,5-tetrahydrodipicolinate. L-Aspartate 4-semialdehyde + Pyruvate <=> (2S,4S)-4-Hydroxy-2,3,4,5-tetrahydrodipicolinate + H2O (R10147, EC 4.3.3.7). Catalysed by 4-hydroxy-tetrahydrodipicolinate synthase: H4W19_07095.
* 3-Hydroxypimeloyl-CoA <=> 3-Oxopimeloyl-CoA. 3-Hydroxypimeloyl-CoA + NAD+ <=> 3-Oxopimeloyl-CoA + NADH + H+ (R05305, EC 1.1.1.35). Catalysed by 3-hydroxyacyl-CoA dehydrogenase / enoyl-CoA hydratase / 3-hydroxybutyryl-CoA epimerase: H4W19_01885; 3-hydroxyacyl-CoA dehydrogenase: H4W19_04935.
* 3-Oxopimeloyl-CoA <=> Glutaryl-CoA. 3-Oxopimeloyl-CoA + CoA <=> Glutaryl-CoA + Acetyl-CoA (R05586, EC 2.3.1.16). Catalysed by acetyl-CoA acyltransferase: H4W19_04940.
* Dimethylamine <=> Methylamine. Dimethylamine + H2O + Electron-transferring flavoprotein <=> Methylamine + Formaldehyde + Reduced electron-transferring flavoprotein (R01588, EC 1.5.8.1). Catalysed by dimethylamine/trimethylamine dehydrogenase: H4W19_11290.
* Trimethylamine <=> Dimethylamine. Trimethylamine + H2O + Electron-transferring flavoprotein <=> Dimethylamine + Formaldehyde + Reduced electron-transferring flavoprotein (R02511, EC 1.5.8.2). Catalysed by dimethylamine/trimethylamine dehydrogenase: H4W19_11290.
* Xanthine <=> Urate. Xanthine + NAD+ + H2O <=> Urate + NADH + H+ (R02103, EC 1.17.1.4). Catalysed by xanthine dehydrogenase YagR molybdenum-binding subunit: H4W19_04185; xanthine dehydrogenase YagS FAD-binding subunit: H4W19_04180; xanthine dehydrogenase YagT iron-sulfur-binding subunit: H4W19_04175.
* Ammonia <=> L-Glutamine. ATP + L-Glutamate + Ammonia <=> ADP + Orthophosphate + L-Glutamine (R00253, EC 6.3.1.2). Catalysed by glutamine synthetase: H4W19_01070, H4W19_01080, glnA (H4W19_13710).
* Acrylic acid <=> Acrylamide. Acrylic acid + Ammonia <=> Acrylamide + H2O (R05551, EC 3.5.1.4). Catalysed by amidase: H4W19_18105.
* 3'-Phosphoadenylyl sulfate <=> Adenylyl sulfate. 3'-Phosphoadenylyl sulfate + H2O <=> Adenylyl sulfate + Orthophosphate (R00508, EC 3.1.3.7). Catalysed by 3'(2'), 5'-bisphosphate nucleotidase: cysQ (H4W19_17345).
* O-Succinyl-L-homoserine + Hydrogen sulfide <=> L-Homocysteine + Succinate (R01288, EC 2.5.1.48). Catalysed by cystathionine gamma-synthase: H4W19_09180.
* Hydrogen sulfide <=> Polysulfide. n Hydrogen sulfide + n Quinone <=> Polysulfide + n Hydroquinone (R10152, EC 1.8.5.4). Catalysed by sulfide:quinone oxidoreductase: H4W19_02210.
* Thiosulfate <=> Sulfite. Thiosulfate + Cyanide ion <=> Sulfite + Thiocyanate (R01931, EC 2.8.1.1). Catalysed by thiosulfate/3-mercaptopyruvate sulfurtransferase: H4W19_07575.
* D-Glucose 1-phosphate <=> UDP-glucose. UTP + D-Glucose 1-phosphate <=> Diphosphate + UDP-glucose (R00289, EC 2.7.7.9). Catalysed by UTP--glucose-1-phosphate uridylyltransferase: galU (H4W19_04955).
* UDP-glucose <=> UDP-glucuronate. UDP-glucose + H2O + 2 NAD+ <=> UDP-glucuronate + 2 NADH + 2 H+ (R00286, EC 1.1.1.22). Catalysed by UDPglucose 6-dehydrogenase: H4W19_03175.
* (R)-Lactate <=> Pyruvate. (R)-Lactate + NAD+ <=> Pyruvate + NADH + H+ (R00704, EC 1.1.1.28). Catalysed by D-lactate dehydrogenase (quinone): dld (H4W19_14100).
* Ethanol <=> Acetaldehyde. Ethanol + NAD+ <=> Acetaldehyde + NADH + H+ (R00754, EC 1.1.1.1). Catalysed by S-(hydroxymethyl)glutathione dehydrogenase / alcohol dehydrogenase: H4W19_14370; alcohol dehydrogenase, propanol-preferring: adhP (H4W19_14565).
* D-Fructose 1-phosphate <=> Glycerone phosphate. D-Fructose 1-phosphate <=> Glycerone phosphate + D-Glyceraldehyde (R02568, EC 4.1.2.13). Catalysed by fructose-bisphosphate aldolase, class I: H4W19_09735.
* D-Glucose 1-phosphate <=> alpha-D-Glucose. D-Glucose 1-phosphate + H2O <=> alpha-D-Glucose + Orthophosphate (R00947, EC 3.1.3.10). Catalysed by glucose-1-phosphatase: H4W19_10315.
* D-Glucono-1,5-lactone <=> D-Gluconic acid. D-Glucono-1,5-lactone + H2O <=> D-Gluconic acid (R01519, EC 3.1.1.17). Catalysed by gluconolactonase: H4W19_14025.
* beta-D-Glucose <=> beta-D-Glucose 6-phosphate. ATP + beta-D-Glucose <=> ADP + beta-D-Glucose 6-phosphate (R01600, EC 2.7.1.2). Catalysed by glucokinase: H4W19_04655, glk (H4W19_05855), H4W19_14190, H4W19_15305.
* alpha-D-Glucose <=> alpha-D-Glucose 6-phosphate. ATP + alpha-D-Glucose <=> ADP + alpha-D-Glucose 6-phosphate (R01786, EC 2.7.1.2). Catalysed by glucokinase: H4W19_04655, glk, H4W19_14190, H4W19_15305.
* D-Glucose 1-phosphate <=> alpha-D-Glucose 6-phosphate (R00959, EC 5.4.2.2). Catalysed by phosphomannomutase / phosphoglucomutase: H4W19_14965.
* Butanoyl-CoA <=> Crotonoyl-CoA. Butanoyl-CoA + NAD+ <=> Crotonoyl-CoA + NADH + H+ (R01171, EC 1.3.1.44). Catalysed by enoyl-[acyl-carrier protein] reductase / trans-2-enoyl-CoA reductase (NAD+): H4W19_13325.
* Benzoyl phosphate <=> Benzoate. Benzoyl phosphate + H2O <=> Benzoate + Orthophosphate (R01421, EC 3.6.1.7). Catalysed by acylphosphatase: H4W19_17790.
* Pyridoxamine <=> Pyridoxal. Pyridoxamine + H2O + Oxygen <=> Pyridoxal + Ammonia + Hydrogen peroxide (R01710, EC 1.4.3.5). Catalysed by pyridoxamine 5'-phosphate oxidase: pdxH (H4W19_09085).
* Pyridoxine <=> Pyridoxal. Pyridoxine + Oxygen <=> Pyridoxal + Hydrogen peroxide (R01711, EC 1.4.3.5). Catalysed by pyridoxamine 5'-phosphate oxidase: pdxH.
* L-Homoserine <=> O-Phospho-L-homoserine. ATP + L-Homoserine <=> ADP + O-Phospho-L-homoserine (R01771, EC 2.7.1.39). Catalysed by homoserine kinase: H4W19_02165.
* O-Phospho-L-homoserine <=> L-Threonine. O-Phospho-L-homoserine + H2O <=> L-Threonine + Orthophosphate (R01466, EC 4.2.3.1). Catalysed by threonine synthase: thrC (H4W19_02170).
* L-Threonine <=> Glycine. L-Threonine <=> Glycine + Acetaldehyde (R00751, EC 4.1.2.48). Catalysed by threonine aldolase: H4W19_16220.
* L-Homoserine <=> L-Aspartate 4-semialdehyde. L-Homoserine + NAD+ <=> L-Aspartate 4-semialdehyde + NADH + H+ (R01773, EC 1.1.1.3). Catalysed by homoserine dehydrogenase: H4W19_09175; bifunctional aspartokinase / homoserine dehydrogenase 1: thrA.
* L-Homoserine <=> L-Aspartate 4-semialdehyde. L-Homoserine + NADP+ <=> L-Aspartate 4-semialdehyde + NADPH + H+ (R01775, EC 1.1.1.3). Catalysed by homoserine dehydrogenase: H4W19_09175; bifunctional aspartokinase / homoserine dehydrogenase 1: thrA.
* L-Homoserine <=> O-Succinyl-L-homoserine. Succinyl-CoA + L-Homoserine <=> CoA + O-Succinyl-L-homoserine (R01777, EC 2.3.1.46). Catalysed by homoserine O-acetyltransferase/O-succinyltransferase: H4W19_06405, H4W19_09185.
* epsilon-Caprolactone <=> 6-Hydroxyhexanoic acid. epsilon-Caprolactone + H2O <=> 6-Hydroxyhexanoic acid (R03751, EC 3.1.1.17). Catalysed by gluconolactonase: H4W19_14025.
* N-Succinyl-LL-2,6-diaminoheptanedioate <=> LL-2,6-Diaminoheptanedioate. N-Succinyl-LL-2,6-diaminoheptanedioate + H2O <=> Succinate + LL-2,6-Diaminoheptanedioate (R02734, EC 3.5.1.18). Catalysed by succinyl-diaminopimelate desuccinylase: dapE (H4W19_07730).
* LL-2,6-Diaminoheptanedioate <=> meso-2,6-Diaminoheptanedioate (R02735, EC 5.1.1.7). Catalysed by diaminopimelate epimerase: H4W19_15455.
* meso-2,6-Diaminoheptanedioate <=> L-Lysine. meso-2,6-Diaminoheptanedioate <=> L-Lysine + CO2 (R00451, EC 4.1.1.20). Catalysed by bifunctional diaminopimelate decarboxylase / aspartate kinase: H4W19_08640.
* 3-Hydroxy-3-(4-methylpent-3-en-1-yl)glutaryl-CoA <=> 7-Methyl-3-oxo-6-octenoyl-CoA. 3-Hydroxy-3-(4-methylpent-3-en-1-yl)glutaryl-CoA <=> 7-Methyl-3-oxo-6-octenoyl-CoA + Acetate (R08090, EC 4.1.3.4). Catalysed by hydroxymethylglutaryl-CoA lyase: H4W19_02640.
* 7-Methyl-3-oxo-6-octenoyl-CoA <=> 5-Methylhex-4-enoyl-CoA + Acetyl-CoA. 7-Methyl-3-oxo-6-octenoyl-CoA + CoA <=> 5-Methylhex-4-enoyl-CoA + Acetyl-CoA (R08091, EC 2.3.1.16). Catalysed by acetyl-CoA acyltransferase: H4W19_04940.
* (2E)-5-Methylhexa-2,4-dienoyl-CoA <=> 3-Hydroxy-5-methylhex-4-enoyl-CoA. (2E)-5-Methylhexa-2,4-dienoyl-CoA + H2O <=> 3-Hydroxy-5-methylhex-4-enoyl-CoA (R08093, EC 4.2.1.17). Catalysed by 3-hydroxyacyl-CoA dehydrogenase / enoyl-CoA hydratase / 3-hydroxybutyryl-CoA epimerase: H4W19_01885.
* 3-Hydroxy-5-methylhex-4-enoyl-CoA <=> 5-Methyl-3-oxo-4-hexenoyl-CoA. 3-Hydroxy-5-methylhex-4-enoyl-CoA + NAD+ <=> 5-Methyl-3-oxo-4-hexenoyl-CoA + NADH + H+ (R08094, EC 1.1.1.35). Catalysed by 3-hydroxyacyl-CoA dehydrogenase / enoyl-CoA hydratase / 3-hydroxybutyryl-CoA epimerase: H4W19_01885.
* 5-Methyl-3-oxo-4-hexenoyl-CoA <=> 3-Methylcrotonyl-CoA. 5-Methyl-3-oxo-4-hexenoyl-CoA + CoA <=> 3-Methylcrotonyl-CoA + Acetyl-CoA (R08095, EC 2.3.1.16). Catalysed by acetyl-CoA acyltransferase: H4W19_04940.
* O-Phospho-L-serine <=> 3-Phosphonooxypyruvate. O-Phospho-L-serine + 2-Oxoglutarate <=> 3-Phosphonooxypyruvate + L-Glutamate (R04173, EC 2.6.1.52). Catalysed by phosphoserine aminotransferase: serC (H4W19_05195).
* 2,3,4,5-Tetrahydrodipicolinate <=> (2S,4S)-4-Hydroxy-2,3,4,5-tetrahydrodipicolinate. 2,3,4,5-Tetrahydrodipicolinate + NAD+ + H2O <=> (2S,4S)-4-Hydroxy-2,3,4,5-tetrahydrodipicolinate + NADH + H+ (R04198, EC 1.17.1.8). Catalysed by 4-hydroxy-tetrahydrodipicolinate reductase: H4W19_03540.
* 2,3,4,5-Tetrahydrodipicolinate <=> (2S,4S)-4-Hydroxy-2,3,4,5-tetrahydrodipicolinate. 2,3,4,5-Tetrahydrodipicolinate + NADP+ + H2O <=> (2S,4S)-4-Hydroxy-2,3,4,5-tetrahydrodipicolinate + NADPH + H+ (R04199, EC 1.17.1.8). Catalysed by 4-hydroxy-tetrahydrodipicolinate reductase: H4W19_03540.
* Protoanemonin <=> cis-Acetylacrylate. Protoanemonin + H2O <=> cis-Acetylacrylate (R05510, EC 3.1.1.45). Catalysed by carboxymethylenebutenolidase: H4W19_06900.
* 2,3,4,5-Tetrahydrodipicolinate <=> N-Succinyl-2-L-amino-6-oxoheptanedioate. Succinyl-CoA + 2,3,4,5-Tetrahydrodipicolinate + H2O <=> CoA + N-Succinyl-2-L-amino-6-oxoheptanedioate (R04365, EC 2.3.1.117). Catalysed by 2,3,4,5-tetrahydropyridine-2,6-dicarboxylate N-succinyltransferase: dapD (H4W19_07740).
* N-Succinyl-LL-2,6-diaminoheptanedioate <=> N-Succinyl-2-L-amino-6-oxoheptanedioate. N-Succinyl-LL-2,6-diaminoheptanedioate + 2-Oxoglutarate <=> N-Succinyl-2-L-amino-6-oxoheptanedioate + L-Glutamate (R04475, EC 2.6.1.17). Catalysed by acetylornithine/N-succinyldiaminopimelate aminotransferase: H4W19_10335.
* cis-4-Carboxymethylenebut-2-en-4-olide <=> 2-Maleylacetate. cis-4-Carboxymethylenebut-2-en-4-olide + H2O <=> 2-Maleylacetate (R03893, EC 3.1.1.45). Catalysed by carboxymethylenebutenolidase: H4W19_06900.
* 1,2-Dichloroethane <=> 2-Chloroethanol. 1,2-Dichloroethane + H2O <=> 2-Chloroethanol + Hydrochloric acid (R05284, EC 3.8.1.5). Catalysed by haloalkane dehalogenase: H4W19_02855.
* trans-1,3-Dichloropropene <=> trans-3-Chloro-2-propene-1-ol. trans-1,3-Dichloropropene + H2O <=> trans-3-Chloro-2-propene-1-ol + Hydrochloric acid (R05367, EC 3.8.1.5). Catalysed by haloalkane dehalogenase: H4W19_02855.
* trans-3-Chloro-2-propene-1-ol <=> trans-3-Chloroallyl aldehyde. trans-3-Chloro-2-propene-1-ol + NAD+ <=> trans-3-Chloroallyl aldehyde + NADH + H+ (R05233, EC 1.1.1.1). Catalysed by S-(hydroxymethyl)glutathione dehydrogenase / alcohol dehydrogenase: H4W19_14370; alcohol dehydrogenase, propanol-preferring: adhP.
* cis-1,3-Dichloropropene <=> cis-3-Chloro-2-propene-1-ol. cis-1,3-Dichloropropene + H2O <=> cis-3-Chloro-2-propene-1-ol + Hydrochloric acid (R05368, EC 3.8.1.5). Catalysed by haloalkane dehalogenase: H4W19_02855.
* cis-3-Chloro-2-propene-1-ol <=> cis-3-Chloroallyl aldehyde. cis-3-Chloro-2-propene-1-ol + NAD+ <=> cis-3-Chloroallyl aldehyde + NADH + H+ (R05234, EC 1.1.1.1). Catalysed by S-(hydroxymethyl)glutathione dehydrogenase / alcohol dehydrogenase: H4W19_14370; alcohol dehydrogenase, propanol-preferring: adhP.
* 1,3,4,6-Tetrachloro-1,4-cyclohexadiene <=> 2,4,5-Trichloro-2,5-cyclohexadiene-1-ol. 1,3,4,6-Tetrachloro-1,4-cyclohexadiene + H2O <=> 2,4,5-Trichloro-2,5-cyclohexadiene-1-ol + Hydrochloric acid (R05369, EC 3.8.1.5). Catalysed by haloalkane dehalogenase: H4W19_02855.
* 2,4,5-Trichloro-2,5-cyclohexadiene-1-ol <=> 2,5-Dichloro-2,5-cyclohexadiene-1,4-diol. 2,4,5-Trichloro-2,5-cyclohexadiene-1-ol + H2O <=> 2,5-Dichloro-2,5-cyclohexadiene-1,4-diol + Hydrochloric acid (R05370, EC 3.8.1.5). Catalysed by haloalkane dehalogenase: H4W19_02855.
* Benzoylacetyl-CoA <=> Benzoyl-CoA. Benzoylacetyl-CoA + CoA <=> Benzoyl-CoA + Acetyl-CoA (R05506, EC 2.3.1.16). Catalysed by acetyl-CoA acyltransferase: H4W19_04940.
* Phenylpropanoate <=> cis-3-(Carboxy-ethyl)-3,5-cyclo-hexadiene-1,2-diol. Phenylpropanoate + Oxygen + NADH + H+ <=> cis-3-(Carboxy-ethyl)-3,5-cyclo-hexadiene-1,2-diol + NAD+ (R06782, EC 1.14.12.19). Catalysed by 3-phenylpropionate/trans-cinnamate dioxygenase ferredoxin component: H4W19_08755.
* cis-2-Chloro-4-carboxymethylenebut-2-en-1,4-olide <=> 2-Chloromaleylacetate. cis-2-Chloro-4-carboxymethylenebut-2-en-1,4-olide + H2O <=> 2-Chloromaleylacetate (R05511, EC 3.1.1.45). Catalysed by carboxymethylenebutenolidase: H4W19_06900.
* trans-4-Carboxymethylenebut-2-en-4-olide <=> 2-Maleylacetate. trans-4-Carboxymethylenebut-2-en-4-olide + H2O <=> 2-Maleylacetate (R06838, EC 3.1.1.45). Catalysed by carboxymethylenebutenolidase: H4W19_06900.
* 2,5-Dichloro-carboxymethylenebut-2-en-4-olide <=> 2,5-Dichloro-4-oxohex-2-enedioate. 2,5-Dichloro-carboxymethylenebut-2-en-4-olide + H2O <=> 2,5-Dichloro-4-oxohex-2-enedioate (R06835, EC 3.1.1.45). Catalysed by carboxymethylenebutenolidase: H4W19_06900.
* 1-Hydroxymethylnaphthalene <=> 1-Naphthaldehyde. 1-Hydroxymethylnaphthalene + NAD+ <=> 1-Naphthaldehyde + NADH + H+ (R06917, EC 1.1.1.1). Catalysed by S-(hydroxymethyl)glutathione dehydrogenase / alcohol dehydrogenase: H4W19_14370; alcohol dehydrogenase, propanol-preferring: adhP.
* (2-Naphthyl)methanol <=> 2-Naphthaldehyde. (2-Naphthyl)methanol + NAD+ <=> 2-Naphthaldehyde + NADH + H+ (R06927, EC 1.1.1.1). Catalysed by S-(hydroxymethyl)glutathione dehydrogenase / alcohol dehydrogenase: H4W19_14370; alcohol dehydrogenase, propanol-preferring: adhP.
* 2-Phenylacetamide <=> Phenylacetic acid. 2-Phenylacetamide + H2O <=> Phenylacetic acid + Ammonia (R02540, EC 3.5.1.4). Catalysed by amidase: H4W19_18105.
* beta-1,2,3,4,5,6-Hexachlorocyclohexane <=> beta-2,3,4,5,6-Pentachlorocyclohexanol. beta-1,2,3,4,5,6-Hexachlorocyclohexane + H2O <=> beta-2,3,4,5,6-Pentachlorocyclohexanol + Hydrochloric acid (R07669, EC 3.8.1.5). Catalysed by haloalkane dehalogenase: H4W19_02855.
* beta-2,3,4,5,6-Pentachlorocyclohexanol <=> beta-2,3,5,6-Tetrachloro-1,4-cyclohexanediol. beta-2,3,4,5,6-Pentachlorocyclohexanol + H2O <=> beta-2,3,5,6-Tetrachloro-1,4-cyclohexanediol + Hydrochloric acid (R07670, EC 3.8.1.5). Catalysed by haloalkane dehalogenase: H4W19_02855.
* Benzamide <=> Benzoate. Benzamide + H2O <=> Benzoate + Ammonia (R05590, EC 3.5.1.4). Catalysed by amidase: H4W19_18105.
* Links (R)-(+)-Citronellal and Citronellate. (R)-(+)-Citronellal + NAD+ + H2O <=> Citronellate + NADH + H+ (R08087, EC 1.2.1.-). Catalysed by citronellol/citronellal dehydrogenase: H4W19_10355.
* Links (S)-(-)-Citronellal and Citronellate. (S)-(-)-Citronellal + NAD+ + H2O <=> Citronellate + NADH + H+ (R08096, EC 1.2.1.-). Catalysed by citronellol/citronellal dehydrogenase: H4W19_10355.
* 5-Fluoromuconolactone <=> 2-Maleylacetate. 5-Fluoromuconolactone + H2O <=> 2-Maleylacetate + Hydrofluoric acid (R08120, EC 3.1.1.45). Catalysed by carboxymethylenebutenolidase: H4W19_06900.
* 4-Fluoromuconolactone <=> 2-Maleylacetate. 4-Fluoromuconolactone + H2O <=> 2-Maleylacetate + Hydrofluoric acid (R08121, EC 3.1.1.45). Catalysed by carboxymethylenebutenolidase: H4W19_06900.
* 2,3,5-Trichlorodienelactone <=> 2,3,5-Trichloromaleylacetate. 2,3,5-Trichlorodienelactone + H2O <=> 2,3,5-Trichloromaleylacetate (R09136, EC 3.1.1.45). Catalysed by carboxymethylenebutenolidase: H4W19_06900.
* 3-Chloro-2-methyldienelactone <=> 3-Chloro-2-methylmaleylacetate. 3-Chloro-2-methyldienelactone + H2O <=> 3-Chloro-2-methylmaleylacetate (R09220, EC 3.1.1.45). Catalysed by carboxymethylenebutenolidase: H4W19_06900.
* 2-Chloro-5-methyl-cis-dienelactone <=> 2-Chloro-5-methylmaleylacetate. 2-Chloro-5-methyl-cis-dienelactone + H2O <=> 2-Chloro-5-methylmaleylacetate (R09222, EC 3.1.1.45). Catalysed by carboxymethylenebutenolidase: H4W19_06900.
* Links beta-Citronellol and (R)-(+)-Citronellal. beta-Citronellol + NAD+ <=> (R)-(+)-Citronellal + NADH + H+ (R10125, EC 1.1.1.-). Catalysed by citronellol/citronellal dehydrogenase: H4W19_10355.
* Links (-)-Citronellol and (S)-(-)-Citronellal. (-)-Citronellol + NAD+ <=> (S)-(-)-Citronellal + NADH + H+ (R10126, EC 1.1.1.-). Catalysed by citronellol/citronellal dehydrogenase: H4W19_10355.
* 3,24-Dioxocholest-4-en-26-oyl-CoA <=> 3-Oxochol-4-en-24-oyl-CoA. 3,24-Dioxocholest-4-en-26-oyl-CoA + CoA <=> 3-Oxochol-4-en-24-oyl-CoA + Propanoyl-CoA (R13467, EC 2.3.1.16). Catalysed by acetyl-CoA acyltransferase: H4W19_04940.
* 3,22-Dioxochol-4-en-24-oyl-CoA <=> 3-Oxopregnene-20-carboxyl-CoA. 3,22-Dioxochol-4-en-24-oyl-CoA + CoA <=> 3-Oxopregnene-20-carboxyl-CoA + Acetyl-CoA (R13471, EC 2.3.1.16). Catalysed by acetyl-CoA acyltransferase: H4W19_04940.
* 3-[(3aS,4S,5R,7aS)-5-Hydroxy-7a-methyl-1-oxooctahydro-1H-inden-4-yl]-3-oxopropanoyl-CoA <=> (3aS,4S,5R,7aS)-5-Hydroxy-7a-methyl-1-oxooctahydro-1H-indene-4-carboxyl-CoA + Acetyl-CoA. 3-[(3aS,4S,5R,7aS)-5-Hydroxy-7a-methyl-1-oxooctahydro-1H-inden-4-yl]-3-oxopropanoyl-CoA + CoA <=> (3aS,4S,5R,7aS)-5-Hydroxy-7a-methyl-1-oxooctahydro-1H-indene-4-carboxyl-CoA + Acetyl-CoA (R13479, EC 2.3.1.16). Catalysed by acetyl-CoA acyltransferase: H4W19_04940.
* 9-Carboxy-6-methyl-3,7-dioxononanoyl-CoA <=> 7-Carboxy-4-methyl-5-oxoheptanoyl-CoA. 9-Carboxy-6-methyl-3,7-dioxononanoyl-CoA + CoA <=> 7-Carboxy-4-methyl-5-oxoheptanoyl-CoA + Acetyl-CoA (R13483, EC 2.3.1.16). Catalysed by acetyl-CoA acyltransferase: H4W19_04940.

## Other genes on the map
* kduI (H4W19_15820): 5-dehydro-4-deoxy-D-glucuronate isomerase [K01815; EC 5.3.1.17]

## Modules complete in this genome
* Pentose phosphate pathway (Pentose phosphate cycle) (M00004)
* Pentose phosphate pathway, oxidative phase, glucose-6P => ribulose-5P (M00006)
* Pentose phosphate pathway, non-oxidative phase, fructose-6P => ribose-5P (M00007)
* Entner-Doudoroff pathway, glucose-6P => glyceraldehyde-3P + pyruvate (M00008)
* Assimilatory sulfate reduction, sulfate => H2S (M00176)
* CAM (Crassulacean acid metabolism), dark (M00168)
* Methylcitrate cycle (M00982)
